Lactobacillus helveticus strain D76 (Tjmoutinho/Lactobacillus): Valine, leucine and isoleucine degradation
Organism: Lactobacillus helveticus
4 reactions and 2 genes.
The model file names no subsystems; reactions are grouped by the subsystem or pathway that their identifiers have in BiGG, VMH, KEGG or MetaCyc, so a group may be only a fragment of its pathway.

1. L-Isoleucine:2-oxoglutarate aminotransferase (rxn01575_c), EC 2.6.1.42
   2-Oxoglutarate + L-Isoleucine <=> L-Glutamate + 3MOP  (cytosol)
   Genes: 1587__SBML_DOT*SBML_DOT__peg_._779

2. L-Valine:2-oxoglutarate aminotransferase (rxn00903_c), EC 2.6.1.42, 2.6.1.6
   2-Oxoglutarate + L-Valine <=> L-Glutamate + 3-Methyl-2-oxobutanoate  (cytosol)
   Genes: 1587__SBML_DOT*SBML_DOT__peg_._779

3. L-Leucine:2-oxoglutarate aminotransferase (rxn00806_c), EC 2.6.1.42, 2.6.1.6, 2.6.1.67
   2-Oxoglutarate + L-Leucine <=> L-Glutamate + 4MOP  (cytosol)
   Genes: 1587__SBML_DOT*SBML_DOT__peg_._779

4. acetyl-CoA:propanoyl-CoA 2-C-acetyltransferase (rxn00676_c), EC 2.3.1.16, 2.3.1.9
   Acetyl-CoA + Propionyl-CoA <=> CoA + 2-Methylacetoacetyl-CoA  (cytosol)
   Genes: 1587__SBML_DOT*SBML_DOT__peg_._2205

Genes: 1587__SBML_DOT*SBML_DOT__peg_._779, 1587__SBML_DOT*SBML_DOT__peg_._2205